One subsystem of AGORA2 Acinetobacter baumannii AC30, a genome-scale metabolic model of Acinetobacter baumannii AC30, version 2.01: 13 reactions and 8 genes.

- ATP + Cobinamide + H+ ⇌ Adenosyl cobinamide + triphosphate(5-) in the cytosol. Cobinamide adenyltransferase (EC 2.5.1.17), no gene assigned.
- Adenosyl cobinamide + ATP → Adenosyl cobinamide phosphate + ADP + H+ in the cytosol. Adenosyl cobinamide kinase (EC 2.7.1.156), encoded by Acinetobacter_baumannii_AC30__.RAST.CDS.804.
- Adenosyl cobinamide phosphate + GTP + H+ → Adenosine-GDP-cobinamide + Diphosphate in the cytosol. Adenosyl cobinamide phosphate guanyltransferase (EC 2.7.1.156), encoded by 1224747.3.813_35.peg.
- Adenosine-GDP-cobinamide + N1-(alpha-D-ribosyl)-5,6-dimethylbenzimidazole → Adenosylcobalamin + GMP + H+ in the cytosol. Adenosylcobalamin 5-phosphate synthase (EC 3.1.3.73), encoded by 1224747.3.817_37.peg.
- Adenosyl cobinamide + GTP → Adenosyl cobinamide phosphate + GDP + H+ in the cytosol. Adenosyl cobinamide kinase (GTP) (EC 2.7.1.156), encoded by Acinetobacter_baumannii_AC30__.RAST.CDS.804.
- 2 S-Adenosyl-L-methionine + Coproporphyrinogen III → 2 CO2 + 2 5-Deoxyadenosine + 2 L-methionine + Protoporphyrinogen IX in the cytosol. Oxygen Independent coproporphyrinogen-III oxidase (EC 1.3.99.22), no gene assigned.
- 3 Fumarate + Protoporphyrinogen IX → Protoporphyrin + 3 Succinate in the cytosol. protoporphyrinogen oxidase (anaerobic) (EC 1.3.3.4), no gene assigned.
- ATP + Cob(I)yrinate a,c diamide + H+ → Adenosyl cobyrinate diamide + triphosphate(5-) in the cytosol. cob(I)yrinic acid a,c-diamide adenosyltransferase (EC 2.5.1.17), encoded by 1224747.3.2192_30.peg.
- N1-(5-Phospho-alpha-D-ribosyl)-5,6-dimethylbenzimidazole + H2O → phosphate + N1-(alpha-D-ribosyl)-5,6-dimethylbenzimidazole in the cytosol. alpha-ribazole 5-phosphate phosphatase (EC 3.1.3.-), encoded by Acinetobacter_baumannii_AC30__.RAST.CDS.2488 or Acinetobacter_baumannii_AC30__.RAST.CDS.806.
- S-Adenosyl-L-methionine + Uroporphyrinogen III ⇌ S-Adenosyl-L-homocysteine + H+ + Precorrin 1 in the cytosol. S adenosyl L methionine uroporphyrinogen III C methyltransferase, encoded by Acinetobacter_baumannii_AC30__.RAST.CDS.2719.
- S-Adenosyl-L-methionine + Precorrin 1 ⇌ S-Adenosyl-L-homocysteine + dihydrosirohydrochlorin in the cytosol. S adenosyl L methionine precorrin 1 C methyltransferase, encoded by Acinetobacter_baumannii_AC30__.RAST.CDS.2719.
- dihydrosirohydrochlorin + NAD+ → H+ + NADH + sirohydrochlorin in the cytosol. sirohydrochlorin dehydrogenase (NAD) (EC 1.3.1.76, 2.1.1.107), encoded by 1224747.3.2789_1_2.peg or 1224747.3.2789_1_2.peg.
- Fe2+ + sirohydrochlorin → 3 H+ + Siroheme in the cytosol. sirohydrochlorin ferrochelatase (EC 2.1.1.107, 1.3.1.76, 4.99.1.4), encoded by Acinetobacter_baumannii_AC30__.RAST.CDS.2719.

Genes: 1224747.3.813_35.peg, Acinetobacter_baumannii_AC30__.RAST.CDS.804, 1224747.3.817_37.peg, 1224747.3.2192_30.peg, Acinetobacter_baumannii_AC30__.RAST.CDS.2719, Acinetobacter_baumannii_AC30__.RAST.CDS.2488, Acinetobacter_baumannii_AC30__.RAST.CDS.806, 1224747.3.2789_1_2.peg

Subsystem: Vitamin B12 metabolism